1122979.3 (emmamglass/bacterialvaginosis_interactions): Chlorocyclohexane and chlorobenzene degradation
Organism: Prevotella amnii DSM 23384 = JCM 14753
5 reactions and 1 gene.
The model file names no subsystems; reactions are grouped by the subsystem or pathway that their identifiers have in BiGG, VMH, KEGG or MetaCyc, so a group may be only a fragment of its pathway.
The model names genes by KEGG entries, such as thc:TCCBUS3UF1_17280. These are probably homologs, not this organism's own genes.

1. 4-carboxymethylenebut-2-en-4-olide lactonohydrolase (rxn38509_c), EC 3.1.1.45
   trans-4-Carboxymethylenebut-2-en-4-olide + H2O <=> Maleylacetate + H+  (cytosol)
   Genes: thc:TCCBUS3UF1_17280

2. 4-Carboxymethylenebut-2-en-4-olide lactonohydrolase (rxn38059_c), EC 3.1.1.45
   4-Carboxymethylenebut-2-en-4-olide + H2O <=> H+ + Maleylacetate  (cytosol)
   Genes: thc:TCCBUS3UF1_17280

3. 4-carboxymethylenebut-2-en-4-olide lactonohydrolase (rxn04650_c), EC 3.1.1.45
   2,5-Dichloro-carboxymethylenebut-2-en-4-olide + H2O => 2,5-Dichloro-4-oxohex-2-enedioate + H+  (cytosol)
   Genes: thc:TCCBUS3UF1_17280

4. 2,3,5-trichlorodienelactone lactonohydrolase (rxn15998_c), EC 3.1.1.45
   2,3,5-Trichlorodienelactone + H2O => 2,3,5-Trichloromaleylacetate + H+  (cytosol)
   Genes: thc:TCCBUS3UF1_17280

5. Protoanemonin lactonohydrolase (rxn03800_c), EC 3.1.1.45
   Protoanemonin + H2O <=> cis-Acetylacrylate + H+  (cytosol)
   Genes: thc:TCCBUS3UF1_17280